A KEGG organism pathway
Organism: Lactobacillus johnsonii FI9785 (Prokaryotes > Bacteria > Bacilli > Lactobacillus)
The steps and any description are KEGG's general ones. This genome's genes are matched to them by orthology.

Reactions
* 3-Ketoglutaryl-[acp] methyl ester => 3-Hydroxyglutaryl-[acp] methyl ester. 3-Ketoglutaryl-[acp] methyl ester + NADPH + H+ <=> 3-Hydroxyglutaryl-[acp] methyl ester + NADP+ (R10116, EC 1.1.1.100). Catalysed by 3-oxoacyl-[acyl-carrier protein] reductase: fabG (FI9785_1367).
* 3-Ketopimeloyl-[acp] methyl ester => 3-Hydroxypimeloyl-[acp] methyl ester. 3-Ketopimeloyl-[acp] methyl ester + NADPH + H+ <=> 3-Hydroxypimeloyl-[acp] methyl ester + NADP+ (R10120, EC 1.1.1.100). Catalysed by 3-oxoacyl-[acyl-carrier protein] reductase: fabG.

This pathway is Biotin metabolism - Lactobacillus johnsonii FI9785.
KEGG pathway ljf00780
Class: Metabolism > Metabolism of cofactors and vitamins
